One subsystem of AGORA2 Enterococcus faecalis HH22, a genome-scale metabolic model of Enterococcus faecalis HH22, version 2.01: 11 reactions and 12 genes.

1. adenylsuccinate lyase, EC 4.3.2.2
   N6-(1,2-Dicarboxyethyl)-AMP <=> AMP + Fumarate  (cytosol)
   Genes: UKU_RS17005

2. adenylosuccinate lyase, EC 4.3.2.2
   (S)-2-[5-Amino-1-(5-phospho-D-ribosyl)imidazole-4-carboxamido]succinate <=> 5-Amino-1-(5-Phospho-D-ribosyl)imidazole-4-carboxamide + Fumarate  (cytosol)
   Genes: UKU_RS17005

3. Phosphoribosylaminoimidazolecarboxamide Formyltransferase, EC 2.1.2.3
   10-Formyltetrahydrofolate + 5-Amino-1-(5-Phospho-D-ribosyl)imidazole-4-carboxamide <=> 5-Formamido-1-(5-phospho-D-ribosyl)imidazole-4-carboxamide + 5,6,7,8-Tetrahydrofolate  (cytosol)
   Genes: 491075.3.622_12.peg

4. IMP Cyclohydrolase, EC 2.1.2.3, 3.5.4.10
   H2O + IMP <=> 5-Formamido-1-(5-phospho-D-ribosyl)imidazole-4-carboxamide  (cytosol)
   Genes: 491075.3.622_12.peg

5. Glutamine Phosphoribosyldiphosphate Amidotransferase, EC 2.4.2.14
   L-glutamine + H2O + 5-Phospho-alpha-D-ribose 1-diphosphate => L-glutamate + Diphosphate + 5-Phospho-beta-D-ribosylamine  (cytosol)
   Genes: 491075.3.625.peg

6. phosphoribosylglycinamide synthetase, EC 6.3.4.13
   ATP + Glycine + 5-Phospho-beta-D-ribosylamine => ADP + N1-(5-Phospho-D-ribosyl)glycinamide + H+ + phosphate  (cytosol)
   Genes: 491075.3.621.peg

7. phosphoribosylglycinamide formyltransferase, irreversible, EC 2.1.2.2
   10-Formyltetrahydrofolate + N1-(5-Phospho-D-ribosyl)glycinamide => N2-Formyl-N1-(5-phospho-D-ribosyl)glycinamide + H+ + 5,6,7,8-Tetrahydrofolate  (cytosol)
   Genes: 491075.3.623_3.peg

8. Phosphoribosylformylglycinamidine Synthase, EC 6.3.5.3
   ATP + N2-Formyl-N1-(5-phospho-D-ribosyl)glycinamide + L-glutamine + H2O => ADP + 2-(Formamido)-N1-(5-phospho-D-ribosyl)acetamidine + L-glutamate + H+ + phosphate  (cytosol)
   Genes: 491075.3.626_5.peg or 491075.3.627_6.peg or 491075.3.628_7.peg

9. phosphoribosylaminoimidazole synthase, EC 6.3.3.1
   ATP + 2-(Formamido)-N1-(5-phospho-D-ribosyl)acetamidine => ADP + 5-amino-1-(5-phospho-D-ribosyl)imidazole + 2 H+ + phosphate  (cytosol)
   Genes: 491075.3.624_8.peg

10. Phosphoribosylaminoimidazole carboxylase, EC 4.1.1.21
   5-amino-1-(5-phospho-D-ribosyl)imidazole + ATP + Bicarbonate => 5-amino-1-(5-phospho-D-ribosyl)imidazole-4-carboxylate + ADP + H+ + phosphate  (cytosol)
   Genes: 491075.3.1516_15.peg or 491075.3.630_15.peg

11. phosphoribosylaminoimidazolesuccinocarboxamide synthase, EC 6.3.2.6
   5-amino-1-(5-phospho-D-ribosyl)imidazole-4-carboxylate + L-aspartate + ATP => (S)-2-[5-Amino-1-(5-phospho-D-ribosyl)imidazole-4-carboxamido]succinate + ADP + H+ + phosphate  (cytosol)
   Genes: 491075.3.629_10.peg

Subsystem: Purine synthesis